A KEGG organism pathway
Organism: Pleurodeles waltl (Iberian ribbed newt) (Eukaryotes > Animals > Amphibians > Caudata) (part 1 of 2)
The steps and any description are KEGG's general ones. This genome's genes are matched to them by orthology.

Reaction sequence 1:
1) Glycine <=> 5-Aminolevulinate. Succinyl-CoA + Glycine <=> 5-Aminolevulinate + CoA + CO2 (R00830, EC 2.3.1.37). Catalysed by 5-aminolevulinate synthase: ALAS1 (138258829), ALAS2 (138260895).
2) 5-Aminolevulinate <=> Porphobilinogen. 2 5-Aminolevulinate <=> Porphobilinogen + 2 H2O (R00036, EC 4.2.1.24). Catalysed by porphobilinogen synthase: ALAD (138301183).
3) Porphobilinogen <=> Hydroxymethylbilane. 4 Porphobilinogen + H2O <=> Hydroxymethylbilane + 4 Ammonia (R00084, EC 2.5.1.61). Catalysed by hydroxymethylbilane synthase: HMBS (138285181).
4) Hydroxymethylbilane <=> Uroporphyrinogen III. Hydroxymethylbilane <=> Uroporphyrinogen III + H2O (R03165, EC 4.2.1.75). Catalysed by uroporphyrinogen-III synthase: UROS (138300389).
5) Uroporphyrinogen III <=> Coproporphyrinogen III. Uroporphyrinogen III <=> Coproporphyrinogen III + 4 CO2 (R03197, EC 4.1.1.37). Catalysed by uroporphyrinogen decarboxylase: UROD (138293555).
6) Coproporphyrinogen III <=> Protoporphyrinogen IX. Coproporphyrinogen III + Oxygen <=> Protoporphyrinogen IX + 2 CO2 + 2 H2O (R03220, EC 1.3.3.3). Catalysed by coproporphyrinogen III oxidase: CPOX (138250248).
7) Protoporphyrinogen IX <=> Protoporphyrin. Protoporphyrinogen IX + 3 Oxygen <=> Protoporphyrin + 3 Hydrogen peroxide (R03222, EC 1.3.3.4). Catalysed by protoporphyrinogen/coproporphyrinogen III oxidase: PPOX (138268548).
8) Protoporphyrin <=> Heme. Protoporphyrin + Fe2+ <=> Heme + 2 H+ (R00310, EC 4.98.1.1). Catalysed by protoporphyrin/coproporphyrin ferrochelatase: FECH (138282441).

Reaction sequence 2:
1) Acetyl-CoA <=> Acetoacetyl-CoA. 2 Acetyl-CoA <=> CoA + Acetoacetyl-CoA (R00238, EC 2.3.1.16, 2.3.1.9). Catalysed by acetyl-CoA C-acetyltransferase: ACAT1 (138248611), ACAT2 (138296219); acetyl-CoA acyltransferase 2: ACAA2 (138276961); acetyl-CoA acyltransferase: HADHB (138295393); acetyl-CoA acyltransferase 1: ACAA1 (138261742).
2) Acetoacetyl-CoA + Acetyl-CoA <=> (S)-3-Hydroxy-3-methylglutaryl-CoA. (S)-3-Hydroxy-3-methylglutaryl-CoA + CoA <=> Acetyl-CoA + H2O + Acetoacetyl-CoA (R01978, EC 2.3.3.10). Catalysed by hydroxymethylglutaryl-CoA synthase: HMGCS1 (138283563), 138293047.
3) (S)-3-Hydroxy-3-methylglutaryl-CoA <=> (R)-Mevalonate. (R)-Mevalonate + CoA + 2 NADP+ <=> (S)-3-Hydroxy-3-methylglutaryl-CoA + 2 NADPH + 2 H+ (R02082, EC 1.1.1.34). Catalysed by hydroxymethylglutaryl-CoA reductase (NADPH): HMGCR (138284682).
4) (R)-Mevalonate <=> (R)-5-Phosphomevalonate. ATP + (R)-Mevalonate <=> ADP + (R)-5-Phosphomevalonate (R02245, EC 2.7.1.36). Catalysed by mevalonate kinase: MVK (138266220).
5) (R)-5-Phosphomevalonate <=> (R)-5-Diphosphomevalonate. ATP + (R)-5-Phosphomevalonate <=> ADP + (R)-5-Diphosphomevalonate (R03245, EC 2.7.4.2). Catalysed by phosphomevalonate kinase: PMVK (138268583).
6) (R)-5-Diphosphomevalonate <=> Isopentenyl diphosphate. ATP + (R)-5-Diphosphomevalonate <=> ADP + Orthophosphate + Isopentenyl diphosphate + CO2 (R01121, EC 4.1.1.33). Catalysed by diphosphomevalonate decarboxylase: MVD (138267491).
7) Isopentenyl diphosphate <=> Dimethylallyl diphosphate (R01123, EC 5.3.3.2). Catalysed by isopentenyl-diphosphate Delta-isomerase: IDI1 (138261805).

Reaction sequence 3:
1) Dimethylallyl diphosphate + Isopentenyl diphosphate <=> Geranyl diphosphate. Dimethylallyl diphosphate + Isopentenyl diphosphate <=> Diphosphate + Geranyl diphosphate (R01658, EC 2.5.1.1). Catalysed by farnesyl diphosphate synthase: FDPS (138268617); geranylgeranyl diphosphate synthase, type III: GGPS1 (138266978), 138296011.
2) Geranyl diphosphate + Isopentenyl diphosphate <=> trans,trans-Farnesyl diphosphate. Geranyl diphosphate + Isopentenyl diphosphate <=> Diphosphate + trans,trans-Farnesyl diphosphate (R02003, EC 2.5.1.10). Catalysed by farnesyl diphosphate synthase: FDPS; geranylgeranyl diphosphate synthase, type III: GGPS1, 138296011.
3) trans,trans-Farnesyl diphosphate + Isopentenyl diphosphate <=> Geranylgeranyl diphosphate. trans,trans-Farnesyl diphosphate + Isopentenyl diphosphate <=> Diphosphate + Geranylgeranyl diphosphate (R02061, EC 2.5.1.29). Catalysed by geranylgeranyl diphosphate synthase, type III: GGPS1, 138296011.

Reaction sequence 4 (genes listed for only part of it):
1) trans,trans-Farnesyl diphosphate <=> Presqualene diphosphate. 2 trans,trans-Farnesyl diphosphate <=> Diphosphate + Presqualene diphosphate (R00702, EC 2.5.1.21). Catalysed by farnesyl-diphosphate farnesyltransferase: FDFT1 (138296744).
2) Presqualene diphosphate <=> Squalene. Presqualene diphosphate + NADPH + H+ <=> Diphosphate + Squalene + NADP+ (R02872, EC 2.5.1.21). Catalysed by farnesyl-diphosphate farnesyltransferase: FDFT1.
3) Squalene <=> (S)-2,3-Epoxysqualene. Squalene + Oxygen + [Reduced NADPH---hemoprotein reductase] <=> (S)-2,3-Epoxysqualene + [Oxidized NADPH---hemoprotein reductase] + H2O (R02874, EC 1.14.14.17). Catalysed by squalene monooxygenase: SQLE (138282816).
4) (S)-2,3-Epoxysqualene <=> Lanosterol (R03199, EC 5.4.99.7). Catalysed by lanosterol synthase: 138283405, 138285500.
5) Lanosterol <=> 4,4-Dimethyl-5alpha-cholesta-8,14,24-trien-3beta-ol. Lanosterol + 3 [Reduced NADPH---hemoprotein reductase] + 3 Oxygen <=> 4,4-Dimethyl-5alpha-cholesta-8,14,24-trien-3beta-ol + Formate + 3 [Oxidized NADPH---hemoprotein reductase] + 4 H2O (R05640, EC 1.14.14.154). Catalysed by sterol 14alpha-demethylase: CYP51A1 (138261997).
6) 4,4-Dimethyl-5alpha-cholesta-8,14,24-trien-3beta-ol <=> 14-Demethyllanosterol. 14-Demethyllanosterol + NADP+ <=> 4,4-Dimethyl-5alpha-cholesta-8,14,24-trien-3beta-ol + NADPH + H+ (R05639, EC 1.3.1.70). Catalysed by Delta14-sterol reductase: TM7SF2 (138259968); Delta14-sterol reductase (lamin-B receptor): LBR (138296774).
7) 14-Demethyllanosterol <=> 4alpha-Methylzymosterol-4-carboxylate. 14-Demethyllanosterol + 6 Ferrocytochrome b5 + 3 Oxygen + 6 H+ <=> 4alpha-Methylzymosterol-4-carboxylate + 6 Ferricytochrome b5 + 4 H2O (R07509, EC 1.14.18.9). Catalysed by methylsterol monooxygenase: MSMO1 (138304134).
8) 4alpha-Methylzymosterol-4-carboxylate <=> 3-Keto-4-methylzymosterol. 4alpha-Methylzymosterol-4-carboxylate + NADP+ <=> 3-Keto-4-methylzymosterol + NADPH + H+ + CO2 (R07494, EC 1.1.1.170). Catalysed by sterol-4alpha-carboxylate 3-dehydrogenase (decarboxylating): NSDHL (138262251).
9) 3-Keto-4-methylzymosterol <=> 4alpha-Methylzymosterol. 3-Keto-4-methylzymosterol + NADPH + H+ <=> 4alpha-Methylzymosterol + NADP+ (R07495, EC 1.1.1.270). Catalysed by 17beta-estradiol 17-dehydrogenase / 3beta-hydroxysteroid 3-dehydrogenase: HSD17B7 (138292760).
10) 4alpha-Methylzymosterol <=> 4alpha-Carboxy-5alpha-cholesta-8,24-dien-3beta-ol. 4alpha-Methylzymosterol + 6 Ferrocytochrome b5 + 3 Oxygen + 6 H+ <=> 4alpha-Carboxy-5alpha-cholesta-8,24-dien-3beta-ol + 6 Ferricytochrome b5 + 4 H2O (R12403, EC 1.14.18.9). Catalysed by methylsterol monooxygenase: MSMO1.
11) 4alpha-Carboxy-5alpha-cholesta-8,24-dien-3beta-ol <=> Zymosterone. 4alpha-Carboxy-5alpha-cholesta-8,24-dien-3beta-ol + NADP+ <=> Zymosterone + NADPH + H+ + CO2 (R12404, EC 1.1.1.170). Catalysed by sterol-4alpha-carboxylate 3-dehydrogenase (decarboxylating): NSDHL.
12) Zymosterone <=> Zymosterol. Zymosterone + NADPH + H+ <=> Zymosterol + NADP+ (R12405, EC 1.1.1.270). Catalysed by 17beta-estradiol 17-dehydrogenase / 3beta-hydroxysteroid 3-dehydrogenase: HSD17B7.
13) Zymosterol <=> Fecosterol. Reaction R04427. No gene is listed for this step.
14) Fecosterol => Episterol. Reaction R07497. No gene is listed for this step.
15) Episterol <=> 5-Dehydroepisterol. Episterol + 2 Ferrocytochrome b5 + Oxygen + 2 H+ <=> 5-Dehydroepisterol + 2 Ferricytochrome b5 + 2 H2O (R07491, EC 1.14.19.20). Catalysed by Delta7-sterol 5-desaturase: SC5D (138285291).
16) 5-Dehydroepisterol <=> Ergosta-5,7,22,24(28)-tetraen-3beta-ol. Reaction R07506. No gene is listed for this step.
17) Ergosta-5,7,22,24(28)-tetraen-3beta-ol <=> Ergosterol. Reaction R05641. No gene is listed for this step.
18) Ergosterol => Vitamin D2. Ergosterol + hn <=> Vitamin D2 (R03677). Non-enzymatic.

Reaction sequence 5 (genes listed for only part of it):
1) D-Ribulose 1,5-bisphosphate <=> 2-Phosphoglycolate + 3-Phospho-D-glycerate. Reaction R03140. No gene is listed for this step.
2) 2-Phosphoglycolate <=> Glycolate. 2-Phosphoglycolate + H2O <=> Glycolate + Orthophosphate (R01334, EC 3.1.3.18). Catalysed by phosphoglycolate phosphatase: PGP (138261088).
3) Glycolate + Oxygen <=> Glyoxylate + Hydrogen peroxide (R00475, EC 1.1.3.15). Catalysed by (S)-2-hydroxy-acid oxidase: HAO2 (138248958), HAO1 (138295693).
4) Hydrogen peroxide <=> Oxygen. Reaction R00009. No gene is listed for this step.
5) From the product of step 3: Glyoxylate + L-Glutamate <=> 2-Oxoglutarate + Glycine. Glycine + 2-Oxoglutarate <=> Glyoxylate + L-Glutamate (R00372, EC 2.6.1.44). Catalysed by alanine-glyoxylate transaminase / (R)-3-amino-2-methylpropionate-pyruvate transaminase: AGXT2 (138282830); alanine-glyoxylate transaminase / serine-glyoxylate transaminase / serine-pyruvate transaminase: AGXT (138265712).
- Alternative to step 5: Glyoxylate => Glycine. L-Alanine + Glyoxylate <=> Pyruvate + Glycine (R00369, EC 2.6.1.44). Catalysed by alanine-glyoxylate transaminase / (R)-3-amino-2-methylpropionate-pyruvate transaminase: AGXT2; alanine-glyoxylate transaminase / serine-glyoxylate transaminase / serine-pyruvate transaminase: AGXT.
6) Glycine <=> L-Serine. 5,10-Methylenetetrahydrofolate + Glycine + H2O <=> Tetrahydrofolate + L-Serine (R00945, EC 2.1.2.1). Catalysed by glycine hydroxymethyltransferase: SHMT1 (138261294), SHMT2 (138292279).
7) L-Serine + Glyoxylate <=> Hydroxypyruvate + Glycine (R00588, EC 2.6.1.45). Catalysed by alanine-glyoxylate transaminase / serine-glyoxylate transaminase / serine-pyruvate transaminase: AGXT.
8) Hydroxypyruvate <=> D-Glycerate. D-Glycerate + NAD+ <=> Hydroxypyruvate + NADH + H+ (R01388, EC 1.1.1.81). Catalysed by glyoxylate/hydroxypyruvate reductase: GRHPR (138299359), 138299367. Alternatively: D-Glycerate + NADP+ <=> Hydroxypyruvate + NADPH + H+ (R01392, EC 1.1.1.79, 1.1.1.81). Catalysed by glyoxylate/hydroxypyruvate reductase: GRHPR, 138299367.
9) D-Glycerate <=> 3-Phospho-D-glycerate. Reaction R01514. No gene is listed for this step.
10) From the product of step 7: Glycine <=> Ammonia. Glycine + Tetrahydrofolate + NAD+ <=> 5,10-Methylenetetrahydrofolate + Ammonia + CO2 + NADH + H+ (R01221, EC 1.4.1.27). Catalysed by glycine cleavage system P protein (glycine dehydrogenase): GLDC (138288796); dihydrolipoyl dehydrogenase: DLD (138288313); glycine cleavage system T protein (aminomethyltransferase): AMT (138259253); glycine cleavage system H protein: GCSH (138267743).

Reaction sequence 6 (genes listed for only part of it):
1) Ammonia <=> L-Glutamine. ATP + L-Glutamate + Ammonia <=> ADP + Orthophosphate + L-Glutamine (R00253, EC 6.3.1.2). Catalysed by glutamine synthetase: GLUL (138293071), 138301229.
2) L-Glutamine <=> Carbamoyl phosphate. 2 ATP + L-Glutamine + HCO3- + H2O <=> 2 ADP + Orthophosphate + L-Glutamate + Carbamoyl phosphate (R00575, EC 6.3.5.5). Catalysed by carbamoyl-phosphate synthase / aspartate carbamoyltransferase / dihydroorotase: CAD (138295357).
3) Carbamoyl phosphate <=> L-Citrulline. Carbamoyl phosphate + L-Ornithine <=> Orthophosphate + L-Citrulline (R01398, EC 2.1.3.3). Catalysed by ornithine carbamoyltransferase: OTC (138249964).
4) L-Citrulline <=> N-(L-Arginino)succinate. ATP + L-Citrulline + L-Aspartate <=> AMP + Diphosphate + N-(L-Arginino)succinate (R01954, EC 6.3.4.5). Catalysed by argininosuccinate synthase: ASS1 (138299077).
5) N-(L-Arginino)succinate <=> L-Arginine. N-(L-Arginino)succinate <=> Fumarate + L-Arginine (R01086, EC 4.3.2.1). Catalysed by argininosuccinate lyase: ASL (138286520).
6) L-Arginine <=> CO2 + Ammonia. Reaction R13308. No gene is listed for this step.

Reaction sequence 7 (genes listed for only part of it):
1) Acetyl-CoA + Oxaloacetate <=> Citrate. Citrate + CoA <=> Acetyl-CoA + H2O + Oxaloacetate (R00351, EC 2.3.3.1). Catalysed by citrate synthase: CS (138292145).
2) Citrate <=> cis-Aconitate. Citrate <=> cis-Aconitate + H2O (R01325, EC 4.2.1.3). Catalysed by aconitate hydratase: ACO2 (138292568), ACO1 (138300367).
3) cis-Aconitate <=> Isocitrate. Isocitrate <=> cis-Aconitate + H2O (R01900, EC 4.2.1.3). Catalysed by aconitate hydratase: ACO2, ACO1.
4) Isocitrate <=> Glyoxylate. Reaction R00479. No gene is listed for this step.
5) Acetyl-CoA + Glyoxylate => (S)-Malate. Reaction R00472 or R00473 then R10612. No gene is listed for this step.
6) (S)-Malate <=> Oxaloacetate. (S)-Malate + NAD+ <=> Oxaloacetate + NADH + H+ (R00342, EC 1.1.1.37). Catalysed by malate dehydrogenase: MDH1 (138295740); malate dehydrogenase: MDH2 (138286451).

Further reactions:
- Obtusifoliol <=> 4alpha-Methyl-5alpha-ergosta-8,14,24(28)-trien-3beta-ol. Obtusifoliol + 3 [Reduced NADPH---hemoprotein reductase] + 3 Oxygen <=> 4alpha-Methyl-5alpha-ergosta-8,14,24(28)-trien-3beta-ol + Formate + 3 [Oxidized NADPH---hemoprotein reductase] + 4 H2O (R05731, EC 1.14.14.154). Catalysed by sterol 14alpha-demethylase: CYP51A1.
- 4alpha-Methyl-5alpha-ergosta-8,14,24(28)-trien-3beta-ol <=> 4alpha-Methylfecosterol. 4alpha-Methyl-5alpha-ergosta-8,14,24(28)-trien-3beta-ol + NADPH + H+ <=> 4alpha-Methylfecosterol + NADP+ (R07483, EC 1.3.1.70). Catalysed by Delta14-sterol reductase: TM7SF2.
- 4alpha-Methylfecosterol <=> 24-Methylenelophenol (R07484, EC 5.3.3.5). Catalysed by cholestenol Delta-isomerase: EBP (138260979).
- Delta7-Avenasterol <=> 5-Dehydroavenasterol. Delta7-Avenasterol + 2 Ferrocytochrome b5 + Oxygen + 2 H+ <=> 5-Dehydroavenasterol + 2 Ferricytochrome b5 + 2 H2O (R07486, EC 1.14.19.20). Catalysed by Delta7-sterol 5-desaturase: SC5D.
- 5-Dehydroavenasterol <=> Isofucosterol (R07487, EC 1.3.1.21). Catalysed by 7-dehydrocholesterol reductase: DHCR7 (138283803).
- Isofucosterol <=> beta-Sitosterol. Isofucosterol + NADPH + H+ <=> beta-Sitosterol + NADP+ (R07488, EC 1.3.1.-). Catalysed by Delta24-sterol reductase: DHCR24 (138293400).
- 5-Dehydroepisterol <=> 24-Methylenecholesterol (R07492, EC 1.3.1.21). Catalysed by 7-dehydrocholesterol reductase: DHCR7.
- 24-Methylenecholesterol <=> Campesterol. 24-Methylenecholesterol + NADPH + H+ <=> Campesterol + NADP+ (R07493, EC 1.3.1.-). Catalysed by Delta24-sterol reductase: DHCR24.
- OPC8-CoA <=> trans-2-Enoyl-OPC8-CoA. OPC8-CoA + FAD <=> trans-2-Enoyl-OPC8-CoA + FADH2 (R07888, EC 1.3.3.6). Catalysed by acyl-CoA oxidase: ACOX1 (138246031), 138246033, ACOX3 (138249460).
- 3-Oxo-OPC8-CoA <=> OPC6-CoA. OPC6-CoA + Acetyl-CoA <=> CoA + 3-Oxo-OPC8-CoA (R07891, EC 2.3.1.16). Catalysed by acetyl-CoA acyltransferase 1: ACAA1.
- OPC6-CoA <=> trans-2-Enoyl-OPC6-CoA. OPC6-CoA + FAD <=> trans-2-Enoyl-OPC6-CoA + FADH2 (R07892, EC 1.3.3.6). Catalysed by acyl-CoA oxidase: ACOX1, 138246033, ACOX3.
- 3-Oxo-OPC6-CoA <=> OPC4-CoA. OPC4-CoA + Acetyl-CoA <=> CoA + 3-Oxo-OPC6-CoA (R07895, EC 2.3.1.16). Catalysed by acetyl-CoA acyltransferase 1: ACAA1.
- OPC4-CoA <=> trans-2-Enoyl-OPC4-CoA. OPC4-CoA + FAD <=> trans-2-Enoyl-OPC4-CoA + FADH2 (R07896, EC 1.3.3.6). Catalysed by acyl-CoA oxidase: ACOX1, 138246033, ACOX3.
- 3-Oxo-OPC4-CoA <=> (+)-7-Isojasmonic acid CoA. (+)-7-Isojasmonic acid CoA + Acetyl-CoA <=> CoA + 3-Oxo-OPC4-CoA (R07899, EC 2.3.1.16). Catalysed by acetyl-CoA acyltransferase 1: ACAA1.
- Isopentenyl phosphate <=> Isopentenyl diphosphate. ATP + Isopentenyl phosphate <=> ADP + Isopentenyl diphosphate (R10093, EC 2.7.4.26). Catalysed by isopentenyl phosphate kinase: 138300051.
- 3-Methyl-2-oxobutanoic acid <=> L-Valine. L-Valine + 2-Oxoglutarate <=> 3-Methyl-2-oxobutanoic acid + L-Glutamate (R01214, EC 2.6.1.42). Catalysed by branched-chain amino acid aminotransferase: 138246273, BCAT1 (138287771).
- (S)-3-Methyl-2-oxopentanoic acid <=> L-Isoleucine. L-Isoleucine + 2-Oxoglutarate <=> (S)-3-Methyl-2-oxopentanoic acid + L-Glutamate (R02199, EC 2.6.1.42). Catalysed by branched-chain amino acid aminotransferase: 138246273, BCAT1.
- L-Glutamate <=> L-Glutamyl-tRNA(Glu). tRNA(Glu) + L-Glutamate + ATP <=> L-Glutamyl-tRNA(Glu) + Diphosphate + AMP (R05578, EC 6.1.1.17). Catalysed by glutamyl-tRNA synthetase: EARS2 (138261049); bifunctional glutamyl/prolyl-tRNA synthetase: EPRS1 (138295520).
- Riboflavin <=> FMN. ATP + Riboflavin <=> ADP + FMN (R00549, EC 2.7.1.26). Catalysed by riboflavin kinase: RFK (138288126).
- FMN <=> FAD. ATP + FMN <=> Diphosphate + FAD (R00161, EC 2.7.7.2). Catalysed by FAD synthetase: FLAD1 (138268587).
- D-Fructose 6-phosphate <=> D-Mannose 6-phosphate. D-Mannose 6-phosphate <=> D-Fructose 6-phosphate (R00772, EC 5.3.1.8). Catalysed by mannose-6-phosphate isomerase: MPI (138283919).
- D-Mannose 6-phosphate <=> D-Mannose 1-phosphate (R01818, EC 5.4.2.8). Catalysed by phosphomannomutase: PMM2 (138261523), PMM1 (138292572).
- D-Mannose 1-phosphate <=> GDP-mannose. GTP + D-Mannose 1-phosphate <=> Diphosphate + GDP-mannose (R00885, EC 2.7.7.13). Catalysed by mannose-1-phosphate guanylyltransferase: GMPPB (138259262), GMPPA (138286680).
- L-Galactose <=> L-Galactono-1,4-lactone. L-Galactose + NAD+ <=> L-Galactono-1,4-lactone + NADH + H+ (R07675, EC 1.1.1.122). Catalysed by D-threo-aldose 1-dehydrogenase: HSD17B14 (138246271).
- L-Methionine <=> S-Adenosyl-L-methionine. Orthophosphate + Diphosphate + S-Adenosyl-L-methionine <=> ATP + L-Methionine + H2O (R00177, EC 2.5.1.6). Catalysed by S-adenosylmethionine synthetase: MAT2B (138245625), MAT2A (138266045), 138300926.
- L-Tryptophan <=> Tryptamine. L-Tryptophan <=> Tryptamine + CO2 (R00685, EC 4.1.1.105, 4.1.1.28). Catalysed by aromatic-L-amino-acid/L-tryptophan decarboxylase: DDC (138267703).
- Amylose <=> Starch (R02110, EC 2.4.1.18). Catalysed by 1,4-alpha-glucan branching enzyme: GBE1 (138249908).
- L-Aspartate <=> beta-Alanine. L-Aspartate <=> beta-Alanine + CO2 (R00489, EC 4.1.1.15). Catalysed by glutamate decarboxylase: GAD2 (138261849), 138268696, GAD1 (138285418).
- dTDP-glucose <=> dTDP-4-oxo-6-deoxy-D-glucose. dTDP-glucose <=> dTDP-4-oxo-6-deoxy-D-glucose + H2O (R06513, EC 4.2.1.46). Catalysed by dTDP-glucose 4,6-dehydratase: TGDS (138250354).
- Phenylpyruvate <=> L-Phenylalanine. L-Phenylalanine + 2-Oxoglutarate <=> Phenylpyruvate + L-Glutamate (R00694, EC 2.6.1.1, 2.6.1.5). Catalysed by tyrosine aminotransferase: TAT (138268062); aspartate aminotransferase, cytoplasmic: GOT1L1 (138265593), GOT1 (138300371); aspartate aminotransferase, mitochondrial: GOT2 (138268091).
- 24-Methylenecholesterol <=> 24-epi-Campesterol. 24-Methylenecholesterol + NADPH + H+ <=> 24-epi-Campesterol + NADP+ (R11096, EC 1.3.1.-). Catalysed by Delta24-sterol reductase: DHCR24.
- trans,trans-Farnesyl diphosphate <=> ditrans,polycis-Polyprenyl diphosphate. trans,trans-Farnesyl diphosphate + n Isopentenyl diphosphate <=> ditrans,polycis-Polyprenyl diphosphate + n Diphosphate (R05556, EC 2.5.1.87). Catalysed by ditrans,polycis-polyprenyl diphosphate synthase: DHDDS (138284845); dehydrodolichyl diphosphate syntase complex subunit NUS1: NUS1 (138296330).
- trans,trans-Farnesyl diphosphate <=> all-trans-Decaprenyl diphosphate. trans,trans-Farnesyl diphosphate + 7 Isopentenyl diphosphate <=> all-trans-Decaprenyl diphosphate + 7 Diphosphate (R09249, EC 2.5.1.91). Catalysed by decaprenyl-diphosphate synthase subunit 1: PDSS1 (138261846); decaprenyl-diphosphate synthase subunit 2: PDSS2 (138296370).
- trans,trans-Farnesyl diphosphate <=> S-Farnesyl protein. trans,trans-Farnesyl diphosphate + Protein-cysteine <=> S-Farnesyl protein + Diphosphate (R09844, EC 2.5.1.58). Catalysed by protein farnesyltransferase subunit beta: FNTB (138260426); protein farnesyltransferase/geranylgeranyltransferase type-1 subunit alpha: FNTA (138299270).
- S-Farnesyl protein <=> Protein C-terminal S-farnesyl-L-cysteine. S-Farnesyl protein + H2O <=> Protein C-terminal S-farnesyl-L-cysteine + Peptide (R09845, EC 3.4.24.84). Catalysed by STE24 endopeptidase: ZMPSTE24 (138301067); intramembrane prenyl-peptidase: RCE1 (138259869).
- Protein C-terminal S-farnesyl-L-cysteine <=> Protein C-terminal S-farnesyl-L-cysteine methyl ester. S-Adenosyl-L-methionine + Protein C-terminal S-farnesyl-L-cysteine <=> S-Adenosyl-L-homocysteine + Protein C-terminal S-farnesyl-L-cysteine methyl ester (R04496, EC 2.1.1.100). Catalysed by protein-S-isoprenylcysteine O-methyltransferase: ICMT (138300525).
- Farnesylcysteine <=> 2-trans,6-trans-Farnesal. Farnesylcysteine + Oxygen + H2O <=> 2-trans,6-trans-Farnesal + L-Cysteine + Hydrogen peroxide (R09562, EC 1.8.3.5, 1.8.3.6). Catalysed by prenylcysteine oxidase / farnesylcysteine lyase: PCYOX1 (138265972).
- Lanosterol <=> 4,4-Dimethyl-5alpha-cholesta-8,14,24-trien-3beta-ol. Lanosterol + 6 Reduced ferredoxin + 6 H+ + 3 Oxygen <=> 4,4-Dimethyl-5alpha-cholesta-8,14,24-trien-3beta-ol + Formate + 6 Oxidized ferredoxin + 4 H2O (R12323, EC 1.14.15.36). Catalysed by sterol 14alpha-demethylase: CYP51A1.
- Zymosterol <=> 5alpha-Cholest-8-en-3beta-ol. Zymosterol + NADPH + H+ <=> 5alpha-Cholest-8-en-3beta-ol + NADP+ (R07498, EC 1.3.1.72). Catalysed by Delta24-sterol reductase: DHCR24.
- Acyl-carrier protein + Malonyl-CoA <=> Malonyl-[acyl-carrier protein]. Malonyl-CoA + Acyl-carrier protein <=> CoA + Malonyl-[acyl-carrier protein] (R01626, EC 2.3.1.39). Catalysed by [acyl-carrier-protein] S-malonyltransferase: MCAT (138287671).
- Acetyl-CoA + Oxaloacetate <=> Citrate. ATP + Citrate + CoA <=> ADP + Orthophosphate + Acetyl-CoA + Oxaloacetate (R00352, EC 2.3.3.8). Catalysed by ATP citrate (pro-S)-lyase: ACLY (138299426).
- Acetyl-CoA <=> Malonyl-CoA. ATP + Acetyl-CoA + HCO3- <=> ADP + Orthophosphate + Malonyl-CoA (R00742, EC 6.4.1.2). Catalysed by acetyl-CoA carboxylase / biotin carboxylase 2: ACACB (138266226); acetyl-CoA carboxylase / biotin carboxylase 1: ACACA (138286388).
- Acetaldehyde <=> Acetate. Acetaldehyde + NAD+ + H2O <=> Acetate + NADH + H+ (R00710, EC 1.2.1.3). Catalysed by aldehyde dehydrogenase (NAD+): ALDH16A1 (138246321), ALDH2 (138266254), ALDH3A2 (138285873), ALDH1B1 (138296960); aldehyde dehydrogenase family 9 member A1: ALDH9A1 (138292755); aldehyde dehydrogenase family 7 member A1: ALDH7A1 (138286716).
- Acetate <=> Acetyl-CoA. ATP + Acetate + CoA <=> AMP + Diphosphate + Acetyl-CoA (R00235, EC 6.2.1.1). Catalysed by acetyl-CoA synthetase: 138260219, ACSS2 (138267593), ACSS1 (138296154).
- Propanoyl-CoA + Acetyl-CoA <=> 2-Methylacetoacetyl-CoA. Propanoyl-CoA + Acetyl-CoA <=> CoA + 2-Methylacetoacetyl-CoA (R00927, EC 2.3.1.16). Catalysed by acetyl-CoA acyltransferase 2: ACAA2; acetyl-CoA acyltransferase: HADHB; acetyl-CoA acyltransferase 1: ACAA1.
- cis-beta-D-Glucosyl-2-hydroxycinnamate <=> cis-2-Hydroxycinnamate. cis-beta-D-Glucosyl-2-hydroxycinnamate + H2O <=> cis-2-Hydroxycinnamate + D-Glucose (R04998, EC 3.2.1.21). Catalysed by beta-glucosidase: 138284728; beta-glucosidase: 138248423.
- Very-long-chain acyl-CoA + Malonyl-CoA <=> Very-long-chain 3-oxoacyl-CoA. Very-long-chain acyl-CoA + Malonyl-CoA <=> Very-long-chain 3-oxoacyl-CoA + CO2 + CoA (R10825, EC 2.3.1.199). Catalysed by elongation of very long chain fatty acids protein 6: ELOVL6 (138290434); elongation of very long chain fatty acids protein 2: ELOVL2 (138279556); elongation of very long chain fatty acids protein 5: ELOVL5 (138296560); elongation of very long chain fatty acids protein 1: ELOVL1 (138287398); elongation of very long chain fatty acids protein 4: ELOVL4 (138296480), 138304330; elongation of very long chain fatty acids protein 7: ELOVL7 (138284095).
- Malonyl-CoA <=> Dodecanoyl-[acyl-carrier protein]. Malonyl-CoA + Acetyl-CoA <=> Dodecanoyl-[acyl-carrier protein] (R11671). Catalysed by [acyl-carrier-protein] S-malonyltransferase: MCAT.
- (9Z,12Z,15Z)-Octadecatrienoic acid <=> Stearidonic acid. (9Z,12Z,15Z)-Octadecatrienoic acid + Reduced acceptor + Oxygen <=> Stearidonic acid + Acceptor + 2 H2O (R07861, EC 1.14.19.-). Catalysed by acyl-CoA 6-desaturase (Delta-6 desaturase): 138284455.
- L-Aspartate <=> Oxaloacetate. L-Aspartate + 2-Oxoglutarate <=> Oxaloacetate + L-Glutamate (R00355, EC 2.6.1.1). Catalysed by aspartate aminotransferase, cytoplasmic: GOT1L1, GOT1; aspartate aminotransferase, mitochondrial: GOT2.
- Pyruvate <=> Phosphoenolpyruvate. ATP + Pyruvate <=> ADP + Phosphoenolpyruvate (R00200, EC 2.7.1.40). Catalysed by pyruvate kinase: PKM (138283971); pyruvate kinase isozymes R/L: PKLR (138268615).
- Pyruvate <=> Acetyl-CoA. Pyruvate + CoA + NAD+ <=> Acetyl-CoA + CO2 + NADH + H+ (R00209, EC 1.2.1.104). Catalysed by pyruvate dehydrogenase E1 component subunit alpha: 138250295; pyruvate dehydrogenase E1 component subunit beta: PDHB (138259082); dihydrolipoyl dehydrogenase: DLD; pyruvate dehydrogenase E2 component (dihydrolipoyllysine-residue acetyltransferase): DLAT (138285272).
- Sinapyl alcohol <=> Syringyl lignin (R03919, EC 1.11.1.7). Catalysed by peroxiredoxin 6: PRDX6 (138292778).
- 3,4-Dihydroxy-L-phenylalanine <=> Dopamine. 3,4-Dihydroxy-L-phenylalanine <=> Dopamine + CO2 (R02080, EC 4.1.1.28). Catalysed by aromatic-L-amino-acid/L-tryptophan decarboxylase: DDC.
- Dopamine <=> 3,4-Dihydroxyphenylacetaldehyde. Dopamine + H2O + Oxygen <=> 3,4-Dihydroxyphenylacetaldehyde + Ammonia + Hydrogen peroxide (R04300, EC 1.4.3.4). Catalysed by monoamine oxidase: 138249943.
- L-Tyrosine <=> 3-(4-Hydroxyphenyl)pyruvate. L-Tyrosine + 2-Oxoglutarate <=> 3-(4-Hydroxyphenyl)pyruvate + L-Glutamate (R00734, EC 2.6.1.1, 2.6.1.5). Catalysed by tyrosine aminotransferase: TAT; aspartate aminotransferase, cytoplasmic: GOT1L1, GOT1; aspartate aminotransferase, mitochondrial: GOT2.
- L-Tyrosine <=> Tyramine. L-Tyrosine <=> Tyramine + CO2 (R00736, EC 4.1.1.28). Catalysed by aromatic-L-amino-acid/L-tryptophan decarboxylase: DDC.
- Coniferyl alcohol <=> Guaiacyl lignin (R02596, EC 1.11.1.7). Catalysed by peroxiredoxin 6: PRDX6.
- 4-Coumaryl alcohol <=> p-Hydroxyphenyl lignin (R04007, EC 1.11.1.7). Catalysed by peroxiredoxin 6: PRDX6.
- Dimethylallyl diphosphate <=> tRNA containing 6-isopentenyladenosine. Dimethylallyl diphosphate + tRNA adenine <=> Diphosphate + tRNA containing 6-isopentenyladenosine (R01122, EC 2.5.1.75). Catalysed by tRNA dimethylallyltransferase: TRIT1 (138284543).
- Menaquinone <=> Menaquinol. Menaquinone + H+ + NADH <=> Menaquinol + NAD+ (R02964, EC 1.6.5.2). Catalysed by NAD(P)H dehydrogenase (quinone): 138267141, NQO1 (138267619).
- Menaquinol <=> 2,3-Epoxymenaquinone. 2,3-Epoxymenaquinone + Gla protein + H2O <=> Menaquinol + Gla protein precursor + CO2 + Oxygen (R09991, EC 4.1.1.90). Catalysed by vitamin K-dependent gamma-carboxylase: GGCX (138266044).
- Menaquinone <=> 2,3-Epoxymenaquinone. 2,3-Epoxymenaquinone + Dithiothreitol <=> Menaquinone + Oxidized dithiothreitol + H2O (R09992, EC 1.17.4.4). Catalysed by vitamin-K-epoxide reductase (warfarin-sensitive): VKORC1L1 (138286522), VKORC1 (138304276).
- Phylloquinol <=> Phylloquinone. Phylloquinone + NADH + H+ <=> Phylloquinol + NAD+ (R03816, EC 1.6.5.2). Catalysed by NAD(P)H dehydrogenase (quinone): 138267141, NQO1.
- Phylloquinone <=> Vitamin K1 epoxide. Phylloquinone + Oxidized dithiothreitol + H2O <=> Vitamin K1 epoxide + Dithiothreitol (R03511, EC 1.17.4.4). Catalysed by vitamin-K-epoxide reductase (warfarin-sensitive): VKORC1L1, VKORC1.
- Phylloquinol <=> Vitamin K1 epoxide. Gla protein + Vitamin K1 epoxide + H2O <=> Gla protein precursor + Phylloquinol + CO2 + Oxygen (R05144, EC 4.1.1.90). Catalysed by vitamin K-dependent gamma-carboxylase: GGCX.
- L-Histidine <=> Histamine. L-Histidine <=> Histamine + CO2 (R01167, EC 4.1.1.22). Catalysed by histidine decarboxylase: HDC (138284111).
- 2-Oxoglutarate <=> Succinyl-CoA. 2-Oxoglutarate + CoA + NAD+ <=> Succinyl-CoA + CO2 + NADH + H+ (R08549, EC 1.2.1.105). Catalysed by 2-oxoglutarate dehydrogenase E1 component: OGDH (138266003), OGDHL (138300851); dihydrolipoyl dehydrogenase: DLD; 2-oxoglutarate dehydrogenase E2 component (dihydrolipoamide succinyltransferase): DLST (138260210).
- L-Glutamate <=> L-Glutamyl 5-phosphate. ATP + L-Glutamate <=> ADP + L-Glutamyl 5-phosphate (R00239, EC 2.7.2.11). Catalysed by delta-1-pyrroline-5-carboxylate synthetase: ALDH18A1 (138300386).
- L-Glutamate <=> N-Acetyl-L-glutamate. Acetyl-CoA + L-Glutamate <=> CoA + N-Acetyl-L-glutamate (R00259, EC 2.3.1.1). Catalysed by N-acetylglutamate synthase: NAGS (138299538).
- Uroporphyrinogen I <=> Coproporphyrinogen I. Uroporphyrinogen I <=> Coproporphyrinogen I + 4 CO2 (R04972, EC 4.1.1.37). Catalysed by uroporphyrinogen decarboxylase: UROD.
- Coproporphyrinogen III <=> Coproporphyrin III. Coproporphyrinogen III + 3 Oxygen <=> Coproporphyrin III + 3 Hydrogen peroxide (R04178, EC 1.3.3.15). Catalysed by protoporphyrinogen/coproporphyrinogen III oxidase: PPOX.
- Heme <=> Biliverdin. Heme + 3 [Reduced NADPH---hemoprotein reductase] + 3 Oxygen <=> Biliverdin + CO + Fe2+ + 3 [Oxidized NADPH---hemoprotein reductase] + 3 H2O (R00311, EC 1.14.14.18). Catalysed by heme oxygenase 1: HMOX1 (138292528), 138292530.
- Heme <=> Heme O. Heme + H2O + trans,trans-Farnesyl diphosphate <=> Heme O + Diphosphate (R07411, EC 2.5.1.141). Catalysed by heme o synthase: COX10 (138246103).
- Heme O <=> Heme A. Heme O + H2O + 2 Acceptor <=> Heme A + 2 Reduced acceptor (R07412, EC 1.17.99.9). Catalysed by heme a synthase: COX15 (138300379).
- 3-Phospho-D-glycerate <=> 3-Phospho-D-glyceroyl phosphate. ATP + 3-Phospho-D-glycerate <=> ADP + 3-Phospho-D-glyceroyl phosphate (R01512, EC 2.7.2.3). Catalysed by phosphoglycerate kinase: PGK1 (138261772).
- 3-Phospho-D-glycerate <=> 3-Phosphonooxypyruvate. 3-Phospho-D-glycerate + NAD+ <=> 3-Phosphonooxypyruvate + NADH + H+ (R01513, EC 1.1.1.95). Catalysed by D-3-phosphoglycerate dehydrogenase / 2-oxoglutarate reductase: PHGDH (138304338).
- L-Serine <=> Pyruvate. L-Serine <=> Pyruvate + Ammonia (R00220, EC 4.3.1.17, 4.3.1.19). Catalysed by threonine dehydratase: 138300599; L-serine/L-threonine ammonia-lyase: 138266127.
- L-Serine <=> O-Phospho-L-serine. O-Phospho-L-serine + H2O <=> L-Serine + Orthophosphate (R00582, EC 3.1.3.3). Catalysed by phosphoserine phosphatase: PSPH (138286558).
- O-Phospho-L-serine <=> 3-Phosphonooxypyruvate. O-Phospho-L-serine + 2-Oxoglutarate <=> 3-Phosphonooxypyruvate + L-Glutamate (R04173, EC 2.6.1.52). Catalysed by phosphoserine aminotransferase: PSAT1 (138288534).
- L-Cystathionine <=> L-Cysteine. L-Cystathionine + H2O <=> L-Cysteine + Ammonia + 2-Oxobutanoate (R01001, EC 4.4.1.1). Catalysed by cystathionine gamma-lyase: CTH (138293299).
- L-Cystathionine <=> L-Homocysteine. L-Cystathionine + H2O <=> L-Homocysteine + Ammonia + Pyruvate (R01286, EC 4.4.1.13). Catalysed by kynurenine---oxoglutarate transaminase / cysteine-S-conjugate beta-lyase / glutamine---phenylpyruvate transaminase: KYAT3 (138293222).
- L-Homocysteine <=> L-Methionine. 5-Methyltetrahydrofolate + L-Homocysteine <=> Tetrahydrofolate + L-Methionine (R00946, EC 2.1.1.13). Catalysed by 5-methyltetrahydrofolate--homocysteine methyltransferase: MTR (138295862).
- 2-Oxo-5-methylthiopentanoic acid <=> Homomethionine. 2-Oxo-5-methylthiopentanoic acid + L-Amino acid <=> Homomethionine + 2-Oxo acid (R08622, EC 2.6.1.-). Catalysed by branched-chain amino acid aminotransferase: 138246273, BCAT1.
- L-Homocysteine <=> L-Methionine. Betaine + L-Homocysteine <=> N,N-Dimethylglycine + L-Methionine (R02821, EC 2.1.1.5). Catalysed by betaine-homocysteine S-methyltransferase: 138284475.
- L-Homocysteine <=> L-Methionine. S-Methyl-L-methionine + L-Homocysteine <=> 2 L-Methionine (R11063, EC 2.1.1.10). Catalysed by homocysteine S-methyltransferase: 138250115.
- D-Glycerate <=> 2-Phospho-D-glycerate. D-Glycerate + ATP <=> 2-Phospho-D-glycerate + ADP (R08572, EC 2.7.1.165). Catalysed by glycerate 2-kinase: GLYCTK (138259107).
- 2-Phospho-D-glycerate <=> Phosphoenolpyruvate. 2-Phospho-D-glycerate <=> Phosphoenolpyruvate + H2O (R00658, EC 4.2.1.11). Catalysed by enolase 1/2/3: 138266923, ENO1 (138301076), ENO2 (138303718); enolase 4: ENO4 (138300220).
- 2-Phospho-D-glycerate <=> 3-Phospho-D-glycerate (R01518, EC 5.4.2.11). Catalysed by 2,3-bisphosphoglycerate-dependent phosphoglycerate mutase: PGAM2 (138266008), PGAM1 (138300347); bisphosphoglycerate/phosphoglycerate mutase: BPGM (138287733).
- Ammonia <=> L-Glutamine. L-Glutamine + H2O <=> L-Glutamate + Ammonia (R00256, EC 3.5.1.2, 6.3.5.5). Catalysed by glutaminase: GLS (138285650), GLS2 (138292239); carbamoyl-phosphate synthase / aspartate carbamoyltransferase / dihydroorotase: CAD.
- L-Proline <=> (S)-1-Pyrroline-5-carboxylate. L-Proline + NAD+ <=> (S)-1-Pyrroline-5-carboxylate + NADH + H+ (R01248, EC 1.5.1.2). Catalysed by pyrroline-5-carboxylate reductase: PYCR3 (138282883).
- L-Proline <=> (S)-1-Pyrroline-5-carboxylate. L-Proline + NADP+ <=> (S)-1-Pyrroline-5-carboxylate + NADPH + H+ (R01251, EC 1.5.1.2). Catalysed by pyrroline-5-carboxylate reductase: PYCR3.
- L-Proline <=> (S)-1-Pyrroline-5-carboxylate. L-Proline + Quinone <=> (S)-1-Pyrroline-5-carboxylate + Hydroquinone (R01253, EC 1.5.5.2). Catalysed by proline dehydrogenase: PRODH (138303555).
- ATP + Glycerol <=> ADP + sn-Glycerol 3-phosphate (R00847, EC 2.7.1.30). Catalysed by glycerol kinase: 138293672.
- ATP + Glycerone <=> ADP + Glycerone phosphate (R01011, EC 2.7.1.29). Catalysed by triose/dihydroxyacetone kinase / FAD-AMP lyase (cyclizing): TKFC (138284471).
- ADP <=> ATP. ATP + H2O <=> ADP + Orthophosphate (R00086, EC 3.6.1.15, 3.6.1.5, 3.6.1.-). Catalysed by adenosinetriphosphatase: ENTPD2 (138301213); apyrase: 138301185; nucleoside-triphosphatase: NTPCR (138296096).
- ATP + 1-Acylglycerol <=> ADP + 1-Acyl-sn-glycerol 3-phosphate (R02757, EC 2.7.1.94). Catalysed by acylglycerol kinase: AGK (138287509).
- Links 1-Acylglycerol and Glycerol. 1-Acylglycerol + H2O <=> Glycerol + Fatty acid (R01351, EC 3.1.1.23). Catalysed by acylglycerol lipase: MGLL (138258923).
- Links Glycerol and D-Glyceraldehyde. Glycerol + NAD+ <=> D-Glyceraldehyde + NADH + H+ (R01036, EC 1.1.1.21). Catalysed by aldehyde reductase: 138287478.
- Links D-Glyceraldehyde and D-Glycerate. D-Glyceraldehyde + NAD+ + H2O <=> D-Glycerate + NADH + H+ (R01752, EC 1.2.1.3). Catalysed by aldehyde dehydrogenase (NAD+): ALDH16A1, ALDH2, ALDH3A2, ALDH1B1; aldehyde dehydrogenase family 9 member A1: ALDH9A1; aldehyde dehydrogenase family 7 member A1: ALDH7A1.
- Links Glycerol and Triacylglycerol. Glycerol + Fatty acid <=> Triacylglycerol (R01350, EC 3.1.1.34). Catalysed by lipoprotein lipase: LPL (138268680).
- Links Triacylglycerol and 1,2-Diacyl-sn-glycerol. Triacylglycerol + H2O <=> 1,2-Diacyl-sn-glycerol + Fatty acid (R02250, EC 3.1.1.3). Catalysed by bile salt-stimulated lipase: CEL (138299110), 138301467; patatin-like phospholipase domain-containing protein 3: 138287664; pancreatic triacylglycerol lipase: 138300223; pancreatic lipase-related protein 1: 138301693; patatin-like phospholipase domain-containing protein 2: PNPLA2 (138284391); hepatic triacylglycerol lipase: LIPC (138283888); endothelial lipase: LIPG (138276805).
- 1,2-Diacyl-sn-glycerol <=> Phosphatidate. Phosphatidate + H2O <=> 1,2-Diacyl-sn-glycerol + Orthophosphate (R02239, EC 3.1.3.4). Catalysed by phospholipid phosphatase: PLPP2 (138267386), PLPP1 (138283902), 138292067, PLPP3 (138293394); phosphatidate phosphatase LPIN: LPIN2 (138282414), LPIN1 (138296629), LPIN3 (138304034); diacylglycerol diphosphate phosphatase / phosphatidate phosphatase: PLPP5 (138265885), PLPP4 (138300199).

The pathway described above: Biosynthesis of secondary metabolites - Pleurodeles waltl (Iberian ribbed newt)
KEGG pathway pwl01110
Class: Pathway map
